UDP-N-acetyl-D-galactosamine biosynthesis II in Ectocarpus
Subsystem of phaeogem Ectocarpus sp6 SP, a genome-scale metabolic model of Ectocarpus. It holds 5 reactions and 29 genes.

1. hexokinase
   D-glucopyranose + ATP => D-glucopyranose 6-phosphate + ADP + H+  (cytosol)
   Genes: (Ecto_sp6_S_contig11_1385_1) or (Ecto_sp6_S_contig35_10386_1) or (Ecto_sp6_S_contig24_7495_1) or (Ecto_sp6_S_contig19_5569_1) or (Ecto_sp6_S_contig12_1965_1)

2. beta-D-Glucose 6-phosphate ketol-isomerase
   α-D-glucose 6-phosphate <=> β-D-fructofuranose 6-phosphate  (cytosol)
   Genes: (Ecto_sp6_S_contig291_8710_1 and Ecto_sp6_S_contig291_8709_1 and Ecto_sp6_S_contig145_3831_1) or (Ecto_sp6_S_contig171_5008_1) or (Ecto_sp6_S_contig8_16970_1 and Ecto_sp6_S_contig276_8315_1) or (Ecto_sp6_S_contig291_8710_1 and Ecto_sp6_S_contig145_3831_1) or (Ecto_sp6_S_contig291_8709_1) or (Ecto_sp6_S_contig145_3831_1) or (Ecto_sp6_S_contig133_3176_1)

3. N-Acetyl-D-glucosamine 1-phosphate 1,6-phosphomutase
   N-acetyl-D-glucosamine 6-phosphate <=> N-acetyl-α-D-glucosamine 1-phosphate  (cytosol)
   Genes: (Ecto_sp6_S_contig89_17928_1) or (Ecto_sp6_S_contig41_11895_1) or (Ecto_sp6_S_contig89_17935_1 and Ecto_sp6_S_contig89_17937_1 and Ecto_sp6_S_contig89_17964_1 and Ecto_sp6_S_contig89_17929_1 and Ecto_sp6_S_contig89_17970_1) or (Ecto_sp6_S_contig89_17935_1 and Ecto_sp6_S_contig89_17937_1 and Ecto_sp6_S_contig41_11911_1 and Ecto_sp6_S_contig89_17964_1 and Ecto_sp6_S_contig41_11919_1 and Ecto_sp6_S_contig89_17929_1 and Ecto_sp6_S_contig89_17970_1) or (Ecto_sp6_S_contig89_17935_1) or (Ecto_sp6_S_contig89_17929_1) or (Ecto_sp6_S_contig89_17937_1) or (Ecto_sp6_S_contig41_11919_1) or (Ecto_sp6_S_contig41_11911_1) or (Ecto_sp6_S_contig89_17935_1 and Ecto_sp6_S_contig89_17929_1) or (Ecto_sp6_S_contig41_11911_1 and Ecto_sp6_S_contig41_11919_1)

4. UTP:N-acetyl-alpha-D-glucosamine-1-phosphate uridylyltransferase
   UTP + N-acetyl-α-D-glucosamine 1-phosphate + H+ => UDP-N-acetyl-α-D-glucosamine + diphosphate  (cytosol)
   Genes: (Ecto_sp6_S_contig6_14558_1) or (Ecto_sp6_S_contig98_18805_1) or (Ecto_sp6_S_contig173_5026_1) or (Ecto_sp6_S_contig67_15583_1) or (Ecto_sp6_S_contig280_8506_1) or (Ecto_sp6_S_contig156_4303_1) or (Ecto_sp6_S_contig280_8506_1 and Ecto_sp6_S_contig173_5026_1) or (Ecto_sp6_S_contig20_6110_1)

5. UDP-N-acetyl-D-glucosamine 4-epimerase
   UDP-N-acetyl-α-D-glucosamine <=> UDP-N-acetyl-α-D-galactosamine  (cytosol)
   Genes: Ecto_sp6_S_contig98_18804_1

Genes: Ecto_sp6_S_contig11_1385_1, Ecto_sp6_S_contig35_10386_1, Ecto_sp6_S_contig24_7495_1, Ecto_sp6_S_contig19_5569_1, Ecto_sp6_S_contig12_1965_1, Ecto_sp6_S_contig6_14558_1, Ecto_sp6_S_contig98_18805_1, Ecto_sp6_S_contig173_5026_1, Ecto_sp6_S_contig67_15583_1, Ecto_sp6_S_contig280_8506_1, Ecto_sp6_S_contig156_4303_1, Ecto_sp6_S_contig20_6110_1, Ecto_sp6_S_contig291_8710_1, Ecto_sp6_S_contig291_8709_1, Ecto_sp6_S_contig145_3831_1, Ecto_sp6_S_contig171_5008_1, Ecto_sp6_S_contig8_16970_1, Ecto_sp6_S_contig276_8315_1, Ecto_sp6_S_contig133_3176_1, Ecto_sp6_S_contig89_17928_1, Ecto_sp6_S_contig41_11895_1, Ecto_sp6_S_contig89_17935_1, Ecto_sp6_S_contig89_17937_1, Ecto_sp6_S_contig89_17964_1, Ecto_sp6_S_contig89_17929_1, Ecto_sp6_S_contig89_17970_1, Ecto_sp6_S_contig41_11911_1, Ecto_sp6_S_contig41_11919_1, Ecto_sp6_S_contig98_18804_1